Transport in Novosphingobium sp. MBES04
Subsystem of 1206458.0 (lanl/friendlyNets), a genome-scale metabolic model of Novosphingobium sp. MBES04. It holds 87 reactions and 112 genes.
The model file names no subsystems; reactions are grouped by the subsystem or pathway that their identifiers have in BiGG, VMH, KEGG or MetaCyc, so a group may be only a fragment of its pathway.

1. Transport of dicarboxylates, extracellular, EC 2.A.56.-.-
   H+ [extracellular space] + Fumarate [extracellular space] <-> Fumarate [cytosol] + H+ [cytosol]
   Genes: GAM04719.1 or GAM06306.1

2. hydrogenase (ubiquinone-8: 2 protons) (periplasm), EC 1.18.99.1
   H2 [cytosol] + Ubiquinone-8 [cytosol] + 2 H+ [cytosol] -> Ubiquinol-8 [cytosol] + 2 H+ [extracellular space]
   Genes: GAM04418.1

3. Transport of succinate, extracellular, EC 2.A.56.-.-
   Succinate [extracellular space] + H+ [extracellular space] <-> Succinate [cytosol] + H+ [cytosol]
   Genes: GAM04719.1 or GAM06306.1

4. 4-Hydroxybenzoate transport via proton symport
   4-Hydroxybenzoate [extracellular space] + H+ [extracellular space] <-> H+ [cytosol] + 4-Hydroxybenzoate [cytosol]
   Genes: GAM04015.1

5. Lead (Pb+2) ABC transporter
   Pb [cytosol] + H2O [cytosol] + ATP [cytosol] -> Pb [extracellular space] + ADP [cytosol] + Phosphate [cytosol] + H+ [cytosol]
   Genes: GAM06573.1 or GAM03505.1 or GAM03508.1 or GAM07475.1 or GAM03577.1 or GAM06318.1 or GAM07679.1 or GAM03586.1

6. phosphate ABC transporter permease protein
   PPi [cytosol] + H+ [cytosol] -> PPi [extracellular space] + H+ [extracellular space]
   Genes: GAM05658.1 or GAM03340.1

7. salicin transport via PEP:Pyr PTS
   Salicin [extracellular space] + Phosphoenolpyruvate [cytosol] <-> Salicin-6P [cytosol] + Pyruvate [cytosol]
   Genes: GAM06244.1 or GAM05628.1

8. D-glucosamine transport via PEP:Pyr PTS
   GLUM [extracellular space] + Phosphoenolpyruvate [cytosol] <-> D-Glucosamine phosphate [cytosol] + Pyruvate [cytosol]
   Genes: GAM06244.1 or GAM05628.1

9. D-fructose transport via PEP:Pyr PTS
   D-Fructose [extracellular space] + Phosphoenolpyruvate [cytosol] <-> D-fructose-1-phosphate [cytosol] + Pyruvate [cytosol]
   Genes: GAM06246.1 or GAM06246.1 or GAM06244.1 or GAM06244.1 or GAM05628.1

10. mannitol transport via PEP:Pyr PTS
   D-Mannitol [extracellular space] + Phosphoenolpyruvate [cytosol] <-> D-mannitol-1-phosphate [cytosol] + Pyruvate [cytosol]
   Genes: GAM06244.1 or GAM05628.1

11. maltose transport via PEP:Pyr PTS
   Maltose [extracellular space] + Phosphoenolpyruvate [cytosol] <-> maltose-6-phosphate [cytosol] + Pyruvate [cytosol]
   Genes: GAM06244.1 or GAM05628.1

12. sucrose transport via PEP:Pyr PTS
   Sucrose [extracellular space] + Phosphoenolpyruvate [cytosol] <-> 6-Phosphosucrose [cytosol] + Pyruvate [cytosol]
   Genes: GAM06244.1 or GAM05628.1

13. Galactitol transport via PEP:Pyr PTS
   Dulcose [extracellular space] + Phosphoenolpyruvate [cytosol] <-> Galactitol 1-phosphate [cytosol] + Pyruvate [cytosol]
   Genes: GAM06244.1 or GAM05628.1

14. N-Acetyl-D-glucosamine transport via PEP:Pyr PTS
   N-Acetyl-D-glucosamine [extracellular space] + Phosphoenolpyruvate [cytosol] <-> Pyruvate [cytosol] + N-Acetyl-D-glucosamine 6-phosphate [cytosol]
   Genes: GAM06244.1 or GAM05628.1

15. arbutin transport via PEP:Pyr PTS
   Ursin [extracellular space] + Phosphoenolpyruvate [cytosol] <-> Arbutin-6P [cytosol] + Pyruvate [cytosol]
   Genes: GAM06244.1 or GAM05628.1

16. D-sorbitol transport via PEP:Pyr PTS (periplasm)
   Sorbitol [extracellular space] + Phosphoenolpyruvate [cytosol] <-> Sorbitol 6-phosphate [cytosol] + Pyruvate [cytosol]
   Genes: GAM06244.1 or GAM05628.1

17. D-mannose transport via PEP:Pyr PTS
   D-Mannose [extracellular space] + Phosphoenolpyruvate [cytosol] <-> D-mannose-6-phosphate [cytosol] + Pyruvate [cytosol]
   Genes: GAM06244.1 or GAM05628.1

18. D-glucose transport via PEP:Pyr PTS
   D-Glucose [extracellular space] + Phosphoenolpyruvate [cytosol] <-> D-glucose-6-phosphate [cytosol] + Pyruvate [cytosol]
   Genes: GAM06244.1 or GAM06244.1 or GAM05628.1

19. trehalose transport via PEP:Pyr PTS
   TRHL [extracellular space] + Phosphoenolpyruvate [cytosol] <-> Pyruvate [cytosol] + Trehalose 6-phosphate [cytosol]
   Genes: GAM06244.1 or GAM05628.1

20. Cadmium-translocating P-type ATPase, EC 3.6.3.3, 3.6.3.46, 3.A.3.-.-
   Cd2+ [cytosol] + H2O [cytosol] + ATP [cytosol] -> Cd2+ [extracellular space] + ADP [cytosol] + Phosphate [cytosol] + H+ [cytosol]
   Genes: GAM06573.1 or GAM03505.1 or GAM03508.1 or GAM07475.1 or GAM03577.1 or GAM06318.1 or GAM07679.1 or GAM03586.1

21. cadminum transport out via antiport
   H+ [extracellular space] + K+ [extracellular space] + Cd2+ [cytosol] <-> H+ [cytosol] + K+ [cytosol] + Cd2+ [extracellular space]
   Genes: GAM05514.1 or GAM03580.1 or GAM03592.1 or GAM07678.1 or GAM03584.1 or GAM05722.1

22. Cob(1)alamin transport via ABC system (periplasm), EC 3.6.3.33
   Cbl [extracellular space] + H2O [cytosol] + ATP [cytosol] -> Cbl [cytosol] + ADP [cytosol] + Phosphate [cytosol] + H+ [cytosol]
   Genes: GAM06084.1 or GAM03124.1 or GAM03122.1

23. H2Ot5
   H2O [cytosol] -> H2O [extracellular space]
   Genes: GAM05892.1

24. Na+/glutamate symport
   L-Glutamate [extracellular space] + Na+ [extracellular space] <-> L-Glutamate [cytosol] + Na+ [cytosol]
   Genes: GAM03332.1 or GAM03333.1 or GAM03442.1

25. GLUt2
   L-Glutamate [extracellular space] + H+ [extracellular space] <-> L-Glutamate [cytosol] + H+ [cytosol]
   Genes: GAM03332.1 or GAM03333.1 or GAM03442.1

26. NAD(P) transhydrogenase (periplasm), EC 1.6.1.1
   NADH [cytosol] + NADP [cytosol] + 2 H+ [extracellular space] <-> NAD [cytosol] + NADPH [cytosol] + 2 H+ [cytosol]
   Genes: GAM06457.1 or GAM06456.1 or GAM06455.1

27. transport of (r)-3-hydroxybutanoate [extraorganism-cytosol](passive)
   (R)-3-Hydroxybutanoate [extracellular space] <-> (R)-3-Hydroxybutanoate [cytosol]
   Genes: GAM05956.1

28. Ammonia transport via diffusion
   NH3 [extracellular space] <-> NH3 [cytosol]
   Genes: GAM03953.1 or GAM06513.1

29. potassium irreversible transport via proton symporter, EC 2.A.37.-.-
   K+ [extracellular space] + H+ [extracellular space] <-> K+ [cytosol] + H+ [cytosol]
   Genes: GAM07095.1

30. phosphate-transporting ATPase, EC 3.6.3.27, 3.A.1.7.-, 7.3.2.1
   Phosphate [extracellular space] + H2O [cytosol] + ATP [cytosol] -> ADP [cytosol] + 2 Phosphate [cytosol] + H+ [cytosol]
   Genes: GAM03271.1 or GAM03270.1 or GAM03268.1 or GAM04379.1 or GAM03269.1

31. cytochrome oxidase bo3 (ubiquinol-8: 2.5 protons)
   0.5 O2 [cytosol] + 2.5 H+ [cytosol] + Ubiquinol-8 [cytosol] -> H2O [cytosol] + 2.5 H+ [extracellular space] + Ubiquinone-8 [cytosol]
   Genes: GAM07209.1 or GAM05459.1 or GAM05462.1 or (GAM04036.1 and GAM04035.1) or GAM05460.1 or GAM05461.1 or (GAM04417.1 and GAM04418.1)

32. Transport of citrate, extracellular, EC 2.A.1.6.-
   Citrate [extracellular space] + H+ [extracellular space] <-> Citrate [cytosol] + H+ [cytosol]
   Genes: GAM04200.1

33. D-xylose transport in via proton symport
   Xylose [extracellular space] + H+ [extracellular space] <-> H+ [cytosol] + Xylose [cytosol]
   Genes: GAM03713.1

34. Aspartate-H+ symport
   L-Aspartate [extracellular space] + H+ [extracellular space] <-> L-Aspartate [cytosol] + H+ [cytosol]
   Genes: GAM03332.1 or GAM03333.1 or GAM03442.1

35. D-glucuronate transport via proton symport, reversible, EC 2.A.1.14.-
   Glucuronate [extracellular space] + H+ [extracellular space] <-> Glucuronate [cytosol] + H+ [cytosol]
   Genes: GAM03011.1 or GAM04123.1

36. NADH dehydrogenase (ubiquinone-8 & 3.5 protons), EC 1.6.5.3
   NADH [cytosol] + 4.5 H+ [cytosol] + Ubiquinone-8 [cytosol] <-> NAD [cytosol] + 3.5 H+ [extracellular space] + Ubiquinol-8 [cytosol]
   Genes: GAM06519.1 and GAM06531.1 and GAM06517.1 and GAM06526.1 and GAM06520.1 and GAM06524.1 and GAM06518.1 and GAM06528.1 and GAM06529.1 and GAM06532.1 and GAM06527.1 and GAM06523.1 and GAM06530.1 and GAM06525.1

37. allantoin transport in via proton symport
   Allantoin [extracellular space] + H+ [extracellular space] <-> Allantoin [cytosol] + H+ [cytosol]
   Genes: GAM06013.1

38. ATP phosphohydrolase (disaccharide-importing), EC 3.6.3.18
   Amylotriose [extracellular space] + H2O [cytosol] + ATP [cytosol] -> Amylotriose [cytosol] + ADP [cytosol] + Phosphate [cytosol] + H+ [cytosol]
   Genes: GAM05119.1

39. D-galacturonate transport via proton symport, reversible, EC 2.A.1.14.-
   D-Galacturonate [extracellular space] + H+ [extracellular space] <-> H+ [cytosol] + D-Galacturonate [cytosol]
   Genes: GAM03011.1 or GAM04123.1

40. Heme transport via ABC system
   Heme [extracellular space] + H2O [cytosol] + ATP [cytosol] -> ADP [cytosol] + Phosphate [cytosol] + Heme [cytosol] + H+ [cytosol]
   Genes: GAM07102.1 or GAM03239.1 or GAM03240.1

41. D-galactose transport in via proton symport
   Galactose [extracellular space] + H+ [extracellular space] <-> H+ [cytosol] + Galactose [cytosol]
   Genes: GAM05031.1 or GAM05644.1

42. cytosine transport in via proton symport
   Cytosine [extracellular space] + H+ [extracellular space] <-> Cytosine [cytosol] + H+ [cytosol]
   Genes: GAM06013.1

43. Thiamine transporter
   Thiamin [extracellular space] + H+ [extracellular space] <-> Thiamin [cytosol] + H+ [cytosol]
   Genes: GAM06013.1

44. iron (II) transport via diffusion (extracellular to periplasm)
   Fe2+ [cytosol] <-> Fe2+ [extracellular space]
   Genes: GAM05984.1

45. Maltose-ABC transport, EC 3.6.3.18, 3.6.3.19, 3.A.1.1.-
   H2O [cytosol] + ATP [cytosol] + Maltose [extracellular space] -> ADP [cytosol] + Phosphate [cytosol] + H+ [cytosol] + Maltose [cytosol]
   Genes: GAM05119.1

46. Inorganic phosphate transporter, EC 2.A.20.-.-
   Phosphate [cytosol] + H+ [cytosol] -> Phosphate [extracellular space] + H+ [extracellular space]
   Genes: GAM05658.1 or GAM03340.1

47. ZN2t4
   Zn2+ [cytosol] + H+ [extracellular space] + K+ [extracellular space] <-> Zn2+ [extracellular space] + H+ [cytosol] + K+ [cytosol]
   Genes: GAM05514.1 or GAM03580.1 or GAM03592.1 or GAM07678.1 or GAM03584.1 or GAM05722.1

48. L-tryptophan transport in via proton symport, EC 2.A.3.1.-
   L-Tryptophan [extracellular space] + H+ [extracellular space] <-> L-Tryptophan [cytosol] + H+ [cytosol]
   Genes: GAM04195.1

49. sulfate-transporting ATPase, EC 3.6.3.25
   Sulfate [extracellular space] + H2O [cytosol] + ATP [cytosol] -> ADP [cytosol] + Phosphate [cytosol] + Sulfate [cytosol] + H+ [cytosol]
   Genes: (GAM06813.1 or GAM06814.1) and (GAM06816.1 or GAM07558.1) and (GAM06817.1 or GAM07557.1) and GAM06812.1

50. sulfate transport in via proton symport, EC 2.A.53.-.-
   Sulfate [extracellular space] + H+ [extracellular space] <-> Sulfate [cytosol] + H+ [cytosol]
   Genes: GAM05997.1 or GAM03492.1

51. Proton sodium antiport
   H+ [cytosol] + Na+ [extracellular space] <-> H+ [extracellular space] + Na+ [cytosol]
   Genes: GAM05960.1 or GAM04982.1 or GAM04982.1

52. Nitrate reductase (Menaquinol-8) (periplasm)
   2 H+ [cytosol] + Nitrate [cytosol] + Menaquinol 8 [cytosol] <-> H2O [cytosol] + 2 H+ [extracellular space] + Nitrite [cytosol] + Menaquinone 8 [cytosol]
   Genes: GAM03096.1 or GAM03095.1 or GAM03098.1

53. Nitrate reductase cytochrome-c type (2 protons translocated)
   Cytochrome-C-red [cytosol] + 3 H+ [extracellular space] + Nitrate [cytosol] <-> Cytochrome-C-ox [cytosol] + H2O [cytosol] + Nitrite [cytosol]
   Genes: GAM03096.1 or GAM03095.1 or GAM03097.1 or GAM03098.1

54. Glycine betaine transport via proton symport, reversible, EC 2.A.1.6.-
   BET [extracellular space] + H+ [extracellular space] <-> H+ [cytosol] + BET [cytosol]
   Genes: GAM04993.1 or GAM04992.1

55. cobalt (Co+2) transport via diffusion (extracellular to periplasm)
   Co2+ [cytosol] <-> Co2+ [extracellular space]
   Genes: GAM04091.1

56. Nitrate reductase (Ubiquinol-8) (periplasm), EC 1.7.99.4
   2 H+ [cytosol] + Nitrate [cytosol] + Ubiquinol-8 [cytosol] -> H2O [cytosol] + 2 H+ [extracellular space] + Nitrite [cytosol] + Ubiquinone-8 [cytosol]
   Genes: GAM03096.1 or GAM03095.1

57. Mercury (Hg+2) ABC transporter (periplasm)
   Hg2+ [cytosol] + H2O [cytosol] + ATP [cytosol] -> Hg2+ [extracellular space] + ADP [cytosol] + Phosphate [cytosol] + H+ [cytosol]
   Genes: GAM06573.1 or GAM03505.1 or GAM03508.1 or GAM07475.1 or GAM03577.1 or GAM06318.1 or GAM07679.1 or GAM03586.1

58. D-malate transport in via proton symport
   D-Malate [extracellular space] + H+ [extracellular space] <-> H+ [cytosol] + D-Malate [cytosol]
   Genes: GAM04719.1 or GAM06306.1

59. cytochrome oxidase bd (menaquinol-8: 2 protons) (periplasm)
   0.5 O2 [cytosol] + 2 H+ [cytosol] + Menaquinol 8 [cytosol] -> H2O [cytosol] + 2 H+ [extracellular space] + Menaquinone 8 [cytosol]
   Genes: GAM04417.1 or GAM07209.1 or GAM05459.1 or GAM05461.1 or GAM04418.1 or GAM04035.1 or GAM05462.1 or GAM05460.1 or GAM04036.1

60. cytochrome-c oxidase (H+/e- = 2), EC 1.9.3.1
   0.5 O2 [cytosol] + 6 H+ [cytosol] + 2 Cytochrome c2+ [cytosol] -> H2O [cytosol] + 4 H+ [extracellular space] + 2 Cytochrome c3+ [cytosol]
   Genes: (GAM07553.1 or GAM07552.1 or GAM04788.1) and (GAM04787.1 or GAM07554.1) and (GAM04792.1 or GAM07552.1 or GAM07553.1)

61. thiosulfate transport via ABC system, EC 3.6.3.25, 7.3.2.d
   H2S2O3 [extracellular space] + H2O [cytosol] + ATP [cytosol] -> ADP [cytosol] + Phosphate [cytosol] + H+ [cytosol] + H2S2O3 [cytosol]
   Genes: GAM06812.1 or GAM06817.1 or GAM07557.1

62. maltohexaose transport via ABC system (periplasm)
   Maltohexaose [extracellular space] + H2O [cytosol] + ATP [cytosol] -> ADP [cytosol] + Phosphate [cytosol] + H+ [cytosol] + Maltohexaose [cytosol]
   Genes: GAM05119.1

63. TYRt6, EC 2.A.3.1.-
   L-Tyrosine [extracellular space] + H+ [extracellular space] <-> H+ [cytosol] + L-Tyrosine [cytosol]
   Genes: GAM04195.1

64. Biotin ABC transporter
   BIOT [extracellular space] + H2O [cytosol] + ATP [cytosol] -> BIOT [cytosol] + ADP [cytosol] + Phosphate [cytosol] + H+ [cytosol]
   Genes: GAM07004.1

65. Vitamin ABC transport
   Vitamin B12 [extracellular space] + H2O [cytosol] + ATP [cytosol] -> Vitamin B12 [cytosol] + ADP [cytosol] + Phosphate [cytosol] + H+ [cytosol]
   Genes: GAM03122.1

66. choline transport via proton symport (periplasm)
   Choline [extracellular space] + H+ [extracellular space] <-> H+ [cytosol] + Choline [cytosol]
   Genes: GAM06622.1 or GAM03031.1

67. Uracil permease, EC 2.A.40.-.-
   Uracil [extracellular space] + H+ [extracellular space] <-> Uracil [cytosol] + H+ [cytosol]
   Genes: GAM06013.1

68. Potassium uptake, EC 1.A.1.-.-
   K+ [extracellular space] <-> K+ [cytosol]
   Genes: GAM04370.1 or GAM06588.1 or GAM03116.1 or GAM07575.1 or GAM05948.1

69. PHEt6, EC 2.A.3.1.-
   L-Phenylalanine [extracellular space] + H+ [extracellular space] <-> L-Phenylalanine [cytosol] + H+ [cytosol]
   Genes: GAM04195.1

70. Adenosylcobalamin transport via ABC system (periplasm), EC 3.6.3.33
   Calomide [extracellular space] + H2O [cytosol] + ATP [cytosol] -> ADP [cytosol] + Phosphate [cytosol] + H+ [cytosol] + Calomide [cytosol]
   Genes: GAM03122.1

71. ATP phosphohydrolase (ferric-ion-transporting), EC 3.6.3.30, 7.2.2.e
   fe3 [extracellular space] + H2O [cytosol] + ATP [cytosol] -> ADP [cytosol] + Phosphate [cytosol] + H+ [cytosol] + fe3 [cytosol]

72. O2 transport via diffusion
   O2 [extracellular space] <-> O2 [cytosol]

73. Methanol diffusion
   Methanol [extracellular space] <-> Methanol [cytosol]

74. CO2 transporter via diffusion
   CO2 [extracellular space] <-> CO2 [cytosol]

75. calcium transport in/out via proton antiporter, EC 2.A.19.-.-
   Ca2+ [extracellular space] + H+ [cytosol] -> Ca2+ [cytosol] + H+ [extracellular space]

76. manganese transport in via proton symport, EC 2.A.55.-.-
   Mn2+ [extracellular space] + H+ [extracellular space] -> Mn2+ [cytosol] + H+ [cytosol]

77. 1,2 diacylglycerol transport via flipping (periplasm to cytoplasm, n-C18:0)
   1,2-Diacyl-sn-glycerol dioctadecanoyl [extracellular space] -> 1,2-Diacyl-sn-glycerol dioctadecanoyl [cytosol]

78. Na+/Proline-L symporter
   L-Proline [extracellular space] + Na+ [extracellular space] <-> L-Proline [cytosol] + Na+ [cytosol]
   Genes: GAM03179.1

79. L-proline transport via diffusion (extracellular to periplasm)
   L-Proline [cytosol] <-> L-Proline [extracellular space]
   Genes: GAM04993.1 or GAM04992.1

80. L-proline transport in via proton symport
   H+ [extracellular space] + L-Proline [extracellular space] <-> H+ [cytosol] + L-Proline [cytosol]
   Genes: GAM04993.1 or GAM04992.1

81. Copper transport via ABC system
   Cu2+ [extracellular space] + H2O [cytosol] + ATP [cytosol] -> Cu2+ [cytosol] + ADP [cytosol] + Phosphate [cytosol] + H+ [cytosol]
   Genes: GAM06573.1 or GAM03505.1 or GAM03508.1 or GAM07475.1 or GAM04424.1 or GAM03577.1 or GAM06318.1 or GAM07679.1 or GAM03586.1

82. Copper-transporting ATPase, EC 3.6.3.-, 3.6.3.4, 3.A.3.-.-
   H2O [cytosol] + ATP [cytosol] + Cu2+ [cytosol] -> ADP [cytosol] + Phosphate [cytosol] + Cu2+ [extracellular space] + H+ [cytosol]
   Genes: GAM06573.1 or GAM03505.1 or GAM03508.1 or GAM07475.1 or GAM04424.1 or GAM03577.1 or GAM06318.1 or GAM07679.1 or GAM03586.1

83. chloride (Cl-1) transport via diffusion (extracellular to periplasm)
   Cl- [cytosol] <-> Cl- [extracellular space]
   Genes: GAM06197.1 or GAM06197.1

84. Chloride/proton antiport
   H+ [cytosol] + 2 Cl- [extracellular space] -> H+ [extracellular space] + 2 Cl- [cytosol]

85. magnesium transport in/out via permease (no H+), EC 1.A.35.-.-
   Mg [cytosol] <-> Mg [extracellular space]
   Genes: GAM04091.1

86. Mg2+-importing ATPase, EC 3.6.3.2, 7.2.2.m
   H2O [cytosol] + ATP [cytosol] + Mg [extracellular space] -> ADP [cytosol] + Phosphate [cytosol] + H+ [cytosol] + Mg [cytosol]

87. magnesium (Mg+2) transport in/out via proton antiport (periplasm)
   2 H+ [cytosol] + Mg [extracellular space] -> 2 H+ [extracellular space] + Mg [cytosol]